crotonate fermentation (to acetate and cyclohexane carboxylate) in Pseudocoprococcus catus
Subsystem of Generated by homology with MetaCyc database (JunGeng/Microbiota-D3), a genome-scale metabolic model of Pseudocoprococcus catus. It holds 4 reactions and 9 genes.

1. acetyl-CoA C-acetyltransferase;acetoacetyl-CoA thiolase;acetyl-CoA acetyltransferase;acetoacetyl-CoA beta-ketothiolase (ACETYL-COA-ACETYLTRANSFER-RXN), EC 2.3.1.9
   2 acetyl-CoA ⇌ acetoacetyl-CoA + CoA  (system)
   Genes: WP_015514150.1 or WP_117528279.1

2. (S)-3-hydroxybutyryl-CoA dehydrogenase;hydroxybutyryl-coA dehydrogenase;(S)-3-hydroxybutanoyl-CoA dehydrogeanse (RXN-11662), EC 1.1.1.35
   NAD+ + (S)-3-hydroxybutanoyl-CoA ⇌ acetoacetyl-CoA + NADH + H+  (system)
   Genes: WP_117527252.1 or WP_117527308.1 or WP_117527588.1

3. crotonyl-CoA hydratase;(S)-3-hydroxybutanoyl-CoA hydratase;crotonase;(S)-3-hydroxybutanoyl-CoA hydro-lyase (crotonoyl-CoA-forming);3-hydroxybutyryl-CoA dehydratase (RXN-11667), EC 4.2.1.150
   (S)-3-hydroxybutanoyl-CoA ⇌ crotonyl-CoA + H2O  (system)
   Genes: WP_015512657.1 or WP_117526508.1 or WP_117527586.1

4. cyclohex-1-ene-1-carbonyl-CoA dehydrogenase (R265-RXN), EC 1.3.8.10
   cyclohex-1-ene-1-carbonyl-CoA + ETF-Oxidized + H+ ⇌ cyclohex-1,5-diene-1-carbonyl-CoA + ETF-Reduced  (system)
   Genes: WP_117528427.1

Genes: WP_015514150.1, WP_117528279.1, WP_015512657.1, WP_117526508.1, WP_117527586.1, WP_117527252.1, WP_117527308.1, WP_117527588.1, WP_117528427.1